GCA_000020225.1 (dienerlab/2026_strain_course), a genome-scale metabolic model of an organism or community that the file does not name: subsystems with one or two reactions (part 1 of 3)

PPI-HYD
1. diphosphate phosphohydrolase (rxn00001_c0), EC 3.6.1.1
   H2O + PPi => 2 Phosphate + H+  (cytosol)
   Genes: CP001071_1_1227 or CP001071_1_576
2. Triphosphate phosphohydrolase (rxn00106_c0), EC 3.6.1.1
   H2O + Triphosphate => PPi + Phosphate + H+  (cytosol)
   Genes: CP001071_1_1227 or CP001071_1_576

(aminomethyl)phosphonate degradation
1. diphosphate phosphohydrolase (rxn00001_c0), EC 3.6.1.1
   H2O + PPi => 2 Phosphate + H+  (cytosol)
   Genes: CP001071_1_1227 or CP001071_1_576
2. Triphosphate phosphohydrolase (rxn00106_c0), EC 3.6.1.1
   H2O + Triphosphate => PPi + Phosphate + H+  (cytosol)
   Genes: CP001071_1_1227 or CP001071_1_576

glyphosate degradation III
1. diphosphate phosphohydrolase (rxn00001_c0), EC 3.6.1.1
   H2O + PPi => 2 Phosphate + H+  (cytosol)
   Genes: CP001071_1_1227 or CP001071_1_576
2. Triphosphate phosphohydrolase (rxn00106_c0), EC 3.6.1.1
   H2O + Triphosphate => PPi + Phosphate + H+  (cytosol)
   Genes: CP001071_1_1227 or CP001071_1_576

glycolate and glyoxylate degradation I
1. glyoxylate carboxy-lyase (dimerizing; tartronate-semialdehyde-forming) (rxn00010_c0), EC 4.1.1.47
   H+ + 2 Glyoxalate => CO2 + Tartronate semialdehyde  (cytosol)
   Genes: CP001071_1_1653

pyruvate fermentation to ethanol II
1. pyruvate:thiamin diphosphate acetaldehydetransferase (decarboxylating) (rxn00011_c0), EC 2.2.1.6
   H+ + Pyruvate + TPP => CO2 + 2-Hydroxyethyl-ThPP  (cytosol)
   Genes: CP001071_1_1653 and CP001071_1_889
2. Glycerol:NAD+ oxidoreductase (rxn00763_c0), EC 1.1.1.21
   NAD + Glycerol <=> H+ + NADH + D-Glyceraldehyde  (cytosol)
   Genes: CP001071_1_1529 or CP001071_1_1785 or CP001071_1_1809

pyruvate fermentation to acetoin III
1. pyruvate:thiamin diphosphate acetaldehydetransferase (decarboxylating) (rxn00011_c0), EC 2.2.1.6
   H+ + Pyruvate + TPP => CO2 + 2-Hydroxyethyl-ThPP  (cytosol)
   Genes: CP001071_1_1653 and CP001071_1_889
2. pyruvate decarboxylase (acetoin-forming) (rxn13394_c0)
   H+ + Pyruvate + Acetaldehyde => CO2 + ACTN  (cytosol)
   Genes: CP001071_1_214

dipyrromethane cofactor biosynthesis
1. porphobilinogen:(4-[2-carboxyethyl]-3-[carboxymethyl]pyrrol-2-yl)methyltransferase (hydrolysing) (rxn00060_c0), EC 2.5.1.61
   H2O + 4 Porphobilinogen => 4 NH3 + Hydroxymethylbilane  (cytosol)

NA-F0F1ATPSYN
1. ATP phosphohydrolase (protein-secreting) (rxn00062_c0), EC 7.1.2.2
   H2O + ATP => Phosphate + H+ + ADP  (cytosol)
   Genes: CP001071_1_511
2. Na+ F1FO ATP synthase (rxn90055_c0), EC 7.2.2.1
   Phosphate [cytosol] + H+ [cytosol] + ADP [cytosol] + 4 Na+ [extracellular space] => H2O [cytosol] + ATP [cytosol] + 4 Na+ [cytosol]
   Genes: CP001071_1_511

PI-ABC-TRANS
1. ATP phosphohydrolase (protein-secreting) (rxn00062_c0), EC 7.1.2.2
   H2O + ATP => Phosphate + H+ + ADP  (cytosol)
   Genes: CP001071_1_511
2. phosphate-transporting ATPase (rxn05145_c0), EC 3.6.3.27, 3.A.1.7.-, 7.3.2.1
   H2O [cytosol] + ATP [cytosol] + Phosphate [extracellular space] => 2 Phosphate [cytosol] + H+ [cytosol] + ADP [cytosol]
   Genes: CP001071_1_1305 or CP001071_1_1309 or CP001071_1_1417

arsenate detoxification III (mycothiol)
1. ATP phosphohydrolase (protein-secreting) (rxn00062_c0), EC 7.1.2.2
   H2O + ATP => Phosphate + H+ + ADP  (cytosol)
   Genes: CP001071_1_511

poly(ribitol phosphate) wall teichoic acid biosynthesis I (B. subtilis)
1. ATP phosphohydrolase (protein-secreting) (rxn00062_c0), EC 7.1.2.2
   H2O + ATP => Phosphate + H+ + ADP  (cytosol)
   Genes: CP001071_1_511

poly(ribitol phosphate) wall teichoic acid biosynthesis II (S. aureus)
1. ATP phosphohydrolase (protein-secreting) (rxn00062_c0), EC 7.1.2.2
   H2O + ATP => Phosphate + H+ + ADP  (cytosol)
   Genes: CP001071_1_511

poly(3-O-beta-D-glucopyranosyl-N-acetylgalactosamine 1-phosphate) wall teichoic acid biosynthesis
1. ATP phosphohydrolase (protein-secreting) (rxn00062_c0), EC 7.1.2.2
   H2O + ATP => Phosphate + H+ + ADP  (cytosol)
   Genes: CP001071_1_511

arsenate detoxification II
1. ATP phosphohydrolase (protein-secreting) (rxn00062_c0), EC 7.1.2.2
   H2O + ATP => Phosphate + H+ + ADP  (cytosol)
   Genes: CP001071_1_511

molybdenum cofactor biosynthesis
1. ATP phosphohydrolase (protein-secreting) (rxn00062_c0), EC 7.1.2.2
   H2O + ATP => Phosphate + H+ + ADP  (cytosol)
   Genes: CP001071_1_511

roxarsone degradation I
1. ATP phosphohydrolase (protein-secreting) (rxn00062_c0), EC 7.1.2.2
   H2O + ATP => Phosphate + H+ + ADP  (cytosol)
   Genes: CP001071_1_511

arsenate detoxification I
1. ATP phosphohydrolase (protein-secreting) (rxn00062_c0), EC 7.1.2.2
   H2O + ATP => Phosphate + H+ + ADP  (cytosol)
   Genes: CP001071_1_511
2. phosphate-transporting ATPase (rxn05145_c0), EC 3.6.3.27, 3.A.1.7.-, 7.3.2.1
   H2O [cytosol] + ATP [cytosol] + Phosphate [extracellular space] => 2 Phosphate [cytosol] + H+ [cytosol] + ADP [cytosol]
   Genes: CP001071_1_1305 or CP001071_1_1309 or CP001071_1_1417

PWY-8421
1. ATP phosphohydrolase (protein-secreting) (rxn00062_c0), EC 7.1.2.2
   H2O + ATP => Phosphate + H+ + ADP  (cytosol)
   Genes: CP001071_1_511

PWY-8422
1. ATP phosphohydrolase (protein-secreting) (rxn00062_c0), EC 7.1.2.2
   H2O + ATP => Phosphate + H+ + ADP  (cytosol)
   Genes: CP001071_1_511

PWY-8423
1. ATP phosphohydrolase (protein-secreting) (rxn00062_c0), EC 7.1.2.2
   H2O + ATP => Phosphate + H+ + ADP  (cytosol)
   Genes: CP001071_1_511

PWY2B4Q-9
1. ATP phosphohydrolase (protein-secreting) (rxn00062_c0), EC 7.1.2.2
   H2O + ATP => Phosphate + H+ + ADP  (cytosol)
   Genes: CP001071_1_511

poly(glycerol phosphate) wall teichoic acid biosynthesis
1. ATP phosphohydrolase (protein-secreting) (rxn00062_c0), EC 7.1.2.2
   H2O + ATP => Phosphate + H+ + ADP  (cytosol)
   Genes: CP001071_1_511

NAD salvage pathway III (to nicotinamide riboside)
1. NAD+ phosphohydrolase (rxn00076_c0), EC 3.6.1.23, 3.6.1.9
   H2O + NAD => 2 H+ + AMP + Nicotinamide ribonucleotide  (cytosol)
   Genes: CP001071_1_576 or CP001071_1_591
2. Deamino-NAD+ nucleotidohydrolase (rxn02154_c0), EC 3.6.1.23, 3.6.1.9
   H2O + Deamido-NAD => 2 H+ + AMP + Nicotinate ribonucleotide  (cytosol)
   Genes: CP001071_1_576 or CP001071_1_591

polyphosphate metabolism
1. polyphosphate kinase (rxn00104_c0), EC 2.7.4.1
   PPi + ATP <=> ADP + Triphosphate  (cytosol)
   Genes: CP001071_1_941
2. polyphosphate kinase (rxn09176_c0), EC 2.7.4.1
   Phosphate + ATP => PPi + ADP  (cytosol)
   Genes: CP001071_1_941

NAD biosynthesis III (from nicotinamide)
1. ATP:nicotinamide-nucleotide adenylyltransferase (rxn00105_c0), EC 2.7.7.18
   ATP + Nicotinamide ribonucleotide <=> PPi + NAD  (cytosol)
2. ATP:nicotinamide-nucleotide adenylyltransferase (rxn02155_c0), EC 2.7.7.18
   ATP + Nicotinate ribonucleotide <=> PPi + Deamido-NAD  (cytosol)

NAD salvage pathway IV (from nicotinamide riboside)
1. ATP:nicotinamide-nucleotide adenylyltransferase (rxn00105_c0), EC 2.7.7.18
   ATP + Nicotinamide ribonucleotide <=> PPi + NAD  (cytosol)
2. ATP:nicotinamide-nucleotide adenylyltransferase (rxn02155_c0), EC 2.7.7.18
   ATP + Nicotinate ribonucleotide <=> PPi + Deamido-NAD  (cytosol)

guadinomine B biosynthesis
1. Carbon-dioxide:ammonia ligase (ADP-forming,carbamate-phosphorylating) (rxn00113_c0), EC 6.3.4.16
   H2O + CO2 + NH3 + 2 ATP => Phosphate + 3 H+ + 2 ADP + Carbamoylphosphate  (cytosol)
   Genes: CP001071_1_1253 or CP001071_1_620

S-adenosyl-L-methionine biosynthesis
1. ATP:L-methionine S-adenosyltransferase (rxn00126_c0), EC 2.5.1.6
   H2O + ATP + L-Methionine => PPi + Phosphate + H+ + S-Adenosyl-L-methionine  (cytosol)
   Genes: CP001071_1_1072
2. ATP:L-selenomethione S-adenosyltransferase (rxn03264_c0), EC 2.5.1.6
   H2O + ATP + Selenomethionine => PPi + Phosphate + H+ + Se-Adenosylselenomethionine  (cytosol)
   Genes: CP001071_1_1072

pyruvate fermentation to acetate II
1. pyruvate:NAD+ 2-oxidoreductase (CoA-acetylating) (rxn00154_c0), EC 1.8.1.4
   Pyruvate + NAD + CoA => CO2 + NADH + Acetyl-CoA  (cytosol)
   Genes: CP001071_1_889

L-carnitine degradation III
1. (S)-malate:NAD+ oxidoreductase (decarboxylating) (rxn00159_c0), EC 1.1.1.38
   NAD + L-Malate => CO2 + Pyruvate + NADH  (cytosol)
   Genes: CP001071_1_2116
2. oxaloacetate carboxy-lyase (pyruvate-forming) (rxn00162_c0), EC 1.1.1.40
   H+ + Oxaloacetate => CO2 + Pyruvate  (cytosol)
   Genes: CP001071_1_205 or CP001071_1_2116

L-malate degradation II
1. (S)-malate:NAD+ oxidoreductase (decarboxylating) (rxn00159_c0), EC 1.1.1.38
   NAD + L-Malate => CO2 + Pyruvate + NADH  (cytosol)
   Genes: CP001071_1_2116
2. oxaloacetate carboxy-lyase (pyruvate-forming) (rxn00162_c0), EC 1.1.1.40
   H+ + Oxaloacetate => CO2 + Pyruvate  (cytosol)
   Genes: CP001071_1_205 or CP001071_1_2116

L-serine degradation
1. L-serine ammonia-lyase (rxn00165_c0), EC 4.3.1.19
   L-Serine => Pyruvate + NH3  (cytosol)
2. 2-iminopropanoate deaminase (rxn44493_c0), EC 3.5.99.10
   H2O + 2-iminiopropanoate => Pyruvate + NH3  (cytosol)

L-alanine degradation II (to D-lactate)
1. L-Glutamate:NAD+ oxidoreductase (deaminating) (rxn00182_c0), EC 1.4.1.3
   H2O + NAD + L-Glutamate <=> H+ + NH3 + NADH + 2-Oxoglutarate  (cytosol)
   Genes: CP001071_1_2061
2. (R)-Lactate:NAD+ oxidoreductase (rxn00500_c0), EC 1.1.1.28
   NAD + D-Lactate <=> H+ + Pyruvate + NADH  (cytosol)
   Genes: CP001071_1_776

L-glutamate degradation I
1. L-Glutamate:NAD+ oxidoreductase (deaminating) (rxn00182_c0), EC 1.4.1.3
   H2O + NAD + L-Glutamate <=> H+ + NH3 + NADH + 2-Oxoglutarate  (cytosol)
   Genes: CP001071_1_2061

L-glutamate biosynthesis II
1. L-Glutamate:NAD+ oxidoreductase (deaminating) (rxn00182_c0), EC 1.4.1.3
   H2O + NAD + L-Glutamate <=> H+ + NH3 + NADH + 2-Oxoglutarate  (cytosol)
   Genes: CP001071_1_2061
2. L-Glutamate:NADP+ oxidoreductase (deaminating) (rxn00184_c0), EC 1.4.1.3, 1.4.1.4
   H2O + NADP + L-Glutamate <=> H+ + NH3 + NADPH + 2-Oxoglutarate  (cytosol)
   Genes: CP001071_1_1255 or CP001071_1_2061

4-aminobutanoate degradation V
1. L-Glutamate:NAD+ oxidoreductase (deaminating) (rxn00182_c0), EC 1.4.1.3
   H2O + NAD + L-Glutamate <=> H+ + NH3 + NADH + 2-Oxoglutarate  (cytosol)
   Genes: CP001071_1_2061

L-glutamate degradation X
1. L-Glutamate:NAD+ oxidoreductase (deaminating) (rxn00182_c0), EC 1.4.1.3
   H2O + NAD + L-Glutamate <=> H+ + NH3 + NADH + 2-Oxoglutarate  (cytosol)
   Genes: CP001071_1_2061
2. L-Glutamate:NADP+ oxidoreductase (deaminating) (rxn00184_c0), EC 1.4.1.3, 1.4.1.4
   H2O + NADP + L-Glutamate <=> H+ + NH3 + NADPH + 2-Oxoglutarate  (cytosol)
   Genes: CP001071_1_1255 or CP001071_1_2061

ethene biosynthesis IV (engineered)
1. L-Glutamate:NAD+ oxidoreductase (deaminating) (rxn00182_c0), EC 1.4.1.3
   H2O + NAD + L-Glutamate <=> H+ + NH3 + NADH + 2-Oxoglutarate  (cytosol)
   Genes: CP001071_1_2061

L-glutamine degradation II
1. L-Glutamate:NADP+ oxidoreductase (deaminating) (rxn00184_c0), EC 1.4.1.3, 1.4.1.4
   H2O + NADP + L-Glutamate <=> H+ + NH3 + NADPH + 2-Oxoglutarate  (cytosol)
   Genes: CP001071_1_1255 or CP001071_1_2061

L-glutamate biosynthesis III
1. L-Glutamate:NADP+ oxidoreductase (deaminating) (rxn00184_c0), EC 1.4.1.3, 1.4.1.4
   H2O + NADP + L-Glutamate <=> H+ + NH3 + NADPH + 2-Oxoglutarate  (cytosol)
   Genes: CP001071_1_1255 or CP001071_1_2061

coenzyme B biosynthesis
1. acetyl-CoA:2-oxoglutarate C-acetyltransferase (thioester-hydrolysing, carboxymethyl forming) (rxn00202_c0), EC 2.3.3.14
   H+ + CoA + Homocitrate <=> H2O + Acetyl-CoA + 2-Oxoglutarate  (cytosol)
   Genes: CP001071_1_68

FeMo cofactor biosynthesis
1. acetyl-CoA:2-oxoglutarate C-acetyltransferase (thioester-hydrolysing, carboxymethyl forming) (rxn00202_c0), EC 2.3.3.14
   H+ + CoA + Homocitrate <=> H2O + Acetyl-CoA + 2-Oxoglutarate  (cytosol)
   Genes: CP001071_1_68

oxalate degradation IV
1. oxalate:oxygen oxidoreductase (rxn00204_c0), EC 1.2.3.4
   2 H+ + O2 + Oxalate => 2 CO2 + H2O2  (cytosol)
   Genes: CP001071_1_1406 or CP001071_1_509

UDP-alpha-D-glucuronate biosynthesis (from UDP-glucose)
1. UDP-glucose:NAD+ 6-oxidoreductase (rxn00211_c0), EC 1.1.1.22
   H2O + 2 NAD + UDP-glucose <=> 3 H+ + 2 NADH + UDPglucuronate  (cytosol)
   Genes: CP001071_1_1436

teichuronic acid biosynthesis (B. subtilis 168)
1. UDP-glucose:NAD+ 6-oxidoreductase (rxn00211_c0), EC 1.1.1.22
   H2O + 2 NAD + UDP-glucose <=> 3 H+ + 2 NADH + UDPglucuronate  (cytosol)
   Genes: CP001071_1_1436
2. UDP-N-acetyl-D-glucosamine 4-epimerase (rxn00295_c0), EC 5.1.3.2
   UDP-N-acetylglucosamine <=> UDP-N-acetyl-D-galactosamine  (cytosol)
   Genes: CP001071_1_1128

glycine biosynthesis III
1. L-Alanine:glyoxylate aminotransferase (rxn00272_c0), EC 2.6.1.44
   Glyoxalate + L-Alanine => Pyruvate + Glycine  (cytosol)
   Genes: CP001071_1_1592 or CP001071_1_1781 or CP001071_1_496 or CP001071_1_708

adipate biosynthesis
1. Succinate:CoA ligase (ADP-forming) (rxn00285_c0), EC 6.2.1.5
   ATP + CoA + Succinate <=> Phosphate + ADP + Succinyl-CoA  (cytosol)
   Genes: CP001071_1_1721 and CP001071_1_1722
2. Itaconate:CoA ligase (ADP-forming) (rxn01731_c0), EC 6.2.1.5
   H+ + ATP + CoA + Itaconate <=> Phosphate + ADP + Itaconyl-CoA  (cytosol)
   Genes: CP001071_1_1721 and CP001071_1_1722

adipate degradation
1. Succinate:CoA ligase (ADP-forming) (rxn00285_c0), EC 6.2.1.5
   ATP + CoA + Succinate <=> Phosphate + ADP + Succinyl-CoA  (cytosol)
   Genes: CP001071_1_1721 and CP001071_1_1722
2. Itaconate:CoA ligase (ADP-forming) (rxn01731_c0), EC 6.2.1.5
   H+ + ATP + CoA + Itaconate <=> Phosphate + ADP + Itaconyl-CoA  (cytosol)
   Genes: CP001071_1_1721 and CP001071_1_1722

UDP-N-acetyl-D-galactosamine biosynthesis I
1. UDP-N-acetyl-D-glucosamine 4-epimerase (rxn00295_c0), EC 5.1.3.2
   UDP-N-acetylglucosamine <=> UDP-N-acetyl-D-galactosamine  (cytosol)
   Genes: CP001071_1_1128

6-hydroxymethyl-dihydropterin diphosphate biosynthesis III (Chlamydia)
1. GTP 7,8-8,9-dihydrolase (diphosphate-forming) (rxn00300_c0), EC 3.5.4.25
   3 H2O + GTP => PPi + 3 H+ + Formate + 2,5-Diamino-6-(5'-phosphoribosylamino)-4-pyrimidineone  (cytosol)
   Genes: CP001071_1_425
2. 2-amino-4-hydroxy-6-(D-erythro-1,2,3-trihydroxypropyl)-7,8-dihydropteridine glycolaldehyde-lyase (rxn02504_c0), EC 4.1.2.25
   Dihydroneopterin => Glycolaldehyde + 6-hydroxymethyl dihydropterin  (cytosol)

toxoflavin biosynthesis
1. GTP 7,8-8,9-dihydrolase (diphosphate-forming) (rxn00300_c0), EC 3.5.4.25
   3 H2O + GTP => PPi + 3 H+ + Formate + 2,5-Diamino-6-(5'-phosphoribosylamino)-4-pyrimidineone  (cytosol)
   Genes: CP001071_1_425

flavin biosynthesis I (bacteria and plants)
1. GTP 7,8-8,9-dihydrolase (diphosphate-forming) (rxn00300_c0), EC 3.5.4.25
   3 H2O + GTP => PPi + 3 H+ + Formate + 2,5-Diamino-6-(5'-phosphoribosylamino)-4-pyrimidineone  (cytosol)
   Genes: CP001071_1_425
2. D-ribulose 5-phosphate formate-lyase (L-3,4-dihydroxybutan-2-one 4-phosphate-forming) (rxn05040_c0), EC 4.1.99.12
   D-Ribulose5-phosphate => H+ + Formate + 3-4-dihydroxy-2-butanone4-phosphate  (cytosol)
   Genes: CP001071_1_425

spermidine biosynthesis II
1. ATP:L-aspartate 4-phosphotransferase (rxn00337_c0), EC 2.7.2.4
   ATP + L-Aspartate <=> ADP + 4-Phospho-L-aspartate  (cytosol)
   Genes: CP001071_1_1975
2. L-Aspartate-4-semialdehyde:NADP+ oxidoreductase (phosphorylating) (rxn01643_c0), EC 1.2.1.11
   Phosphate + NADP + L-Aspartate4-semialdehyde <=> H+ + NADPH + 4-Phospho-L-aspartate  (cytosol)
   Genes: CP001071_1_1267

PWY-6559-2
1. ATP:L-aspartate 4-phosphotransferase (rxn00337_c0), EC 2.7.2.4
   ATP + L-Aspartate <=> ADP + 4-Phospho-L-aspartate  (cytosol)
   Genes: CP001071_1_1975
2. L-Aspartate-4-semialdehyde:NADP+ oxidoreductase (phosphorylating) (rxn01643_c0), EC 1.2.1.11
   Phosphate + NADP + L-Aspartate4-semialdehyde <=> H+ + NADPH + 4-Phospho-L-aspartate  (cytosol)
   Genes: CP001071_1_1267

grixazone biosynthesis
1. ATP:L-aspartate 4-phosphotransferase (rxn00337_c0), EC 2.7.2.4
   ATP + L-Aspartate <=> ADP + 4-Phospho-L-aspartate  (cytosol)
   Genes: CP001071_1_1975
2. L-Aspartate-4-semialdehyde:NADP+ oxidoreductase (phosphorylating) (rxn01643_c0), EC 1.2.1.11
   Phosphate + NADP + L-Aspartate4-semialdehyde <=> H+ + NADPH + 4-Phospho-L-aspartate  (cytosol)
   Genes: CP001071_1_1267

L-methionine biosynthesis IV
1. ATP:L-aspartate 4-phosphotransferase (rxn00337_c0), EC 2.7.2.4
   ATP + L-Aspartate <=> ADP + 4-Phospho-L-aspartate  (cytosol)
   Genes: CP001071_1_1975
2. L-Aspartate-4-semialdehyde:NADP+ oxidoreductase (phosphorylating) (rxn01643_c0), EC 1.2.1.11
   Phosphate + NADP + L-Aspartate4-semialdehyde <=> H+ + NADPH + 4-Phospho-L-aspartate  (cytosol)
   Genes: CP001071_1_1267

platensimycin biosynthesis
1. ATP:L-aspartate 4-phosphotransferase (rxn00337_c0), EC 2.7.2.4
   ATP + L-Aspartate <=> ADP + 4-Phospho-L-aspartate  (cytosol)
   Genes: CP001071_1_1975
2. L-Aspartate-4-semialdehyde:NADP+ oxidoreductase (phosphorylating) (rxn01643_c0), EC 1.2.1.11
   Phosphate + NADP + L-Aspartate4-semialdehyde <=> H+ + NADPH + 4-Phospho-L-aspartate  (cytosol)
   Genes: CP001071_1_1267

cremeomycin biosynthesis
1. ATP:L-aspartate 4-phosphotransferase (rxn00337_c0), EC 2.7.2.4
   ATP + L-Aspartate <=> ADP + 4-Phospho-L-aspartate  (cytosol)
   Genes: CP001071_1_1975
2. L-Aspartate-4-semialdehyde:NADP+ oxidoreductase (phosphorylating) (rxn01643_c0), EC 1.2.1.11
   Phosphate + NADP + L-Aspartate4-semialdehyde <=> H+ + NADPH + 4-Phospho-L-aspartate  (cytosol)
   Genes: CP001071_1_1267

PWY-8402
1. L-Asparagine amidohydrolase (rxn00342_c0), EC 3.5.1.38, 3.5.1.2
   H2O + L-Asparagine => NH3 + L-Aspartate  (cytosol)
   Genes: CP001071_1_39

beta-alanine biosynthesis III
1. L-aspartate 1-carboxy-lyase (beta-alanine-forming) (rxn00346_c0), EC 4.1.1.15
   H+ + L-Aspartate => CO2 + beta-Alanine  (cytosol)
   Genes: CP001071_1_375

PWY-8419
1. L-Aspartate ammonia-lyase (rxn00347_c0), EC 3.5.1.38, 3.5.1.2
   L-Aspartate => NH3 + Fumarate  (cytosol)
   Genes: CP001071_1_39

dissimilatory sulfate reduction I (to hydrogen sufide))
1. ATP:sulfate adenylyltransferase (rxn00379_c0), EC 2.7.7.4
   ATP + Sulfate <=> PPi + APS  (cytosol)
   Genes: CP001071_1_1300 and CP001071_1_1301
2. ATP:selenate adenylyltransferase (rxn03373_c0), EC 2.7.7.4
   ATP + Selenate => PPi + H+ + Adenylylselenate  (cytosol)
   Genes: CP001071_1_1300 and CP001071_1_1301

sulfite oxidation III
1. ATP:sulfate adenylyltransferase (rxn00379_c0), EC 2.7.7.4
   ATP + Sulfate <=> PPi + APS  (cytosol)
   Genes: CP001071_1_1300 and CP001071_1_1301
2. ATP:selenate adenylyltransferase (rxn03373_c0), EC 2.7.7.4
   ATP + Selenate => PPi + H+ + Adenylylselenate  (cytosol)
   Genes: CP001071_1_1300 and CP001071_1_1301

putrescine biosynthesis I
1. L-arginine carboxy-lyase (agmatine-forming) (rxn00405_c0), EC 4.1.1.19
   H+ + L-Arginine => CO2 + Agmatine  (cytosol)
   Genes: CP001071_1_1662

spermidine biosynthesis III
1. L-arginine carboxy-lyase (agmatine-forming) (rxn00405_c0), EC 4.1.1.19
   H+ + L-Arginine => CO2 + Agmatine  (cytosol)
   Genes: CP001071_1_1662

arginine dependent acid resistance
1. L-arginine carboxy-lyase (agmatine-forming) (rxn00405_c0), EC 4.1.1.19
   H+ + L-Arginine => CO2 + Agmatine  (cytosol)
   Genes: CP001071_1_1662

L-arginine degradation III (arginine decarboxylase/agmatinase pathway)
1. L-arginine carboxy-lyase (agmatine-forming) (rxn00405_c0), EC 4.1.1.19
   H+ + L-Arginine => CO2 + Agmatine  (cytosol)
   Genes: CP001071_1_1662

D-cycloserine biosynthesis
1. acetyl-CoA:L-serine O-acetyltransferase (rxn00423_c0), EC 2.3.1.30
   Acetyl-CoA + L-Serine => CoA + O-Acetyl-L-serine  (cytosol)
   Genes: CP001071_1_530

L-tryptophan degradation II (via pyruvate)
1. L-tryptophan indole-lyase (deaminating; pyruvate-forming) (rxn00473_c0), EC 4.1.99.1
   H2O + L-Tryptophan => Pyruvate + NH3 + indol  (cytosol)
   Genes: CP001071_1_2003
2. 2-iminopropanoate deaminase (rxn44493_c0), EC 3.5.99.10
   H2O + 2-iminiopropanoate => Pyruvate + NH3  (cytosol)

INDOLE-SALVAGE-PWY
1. L-serine hydro-lyase (adding indole; L-tryptophan-forming) (rxn00474_c0), EC 4.2.1.122
   L-Serine + indol => H2O + L-Tryptophan  (cytosol)
   Genes: CP001071_1_1538 or CP001071_1_1707

L-homophenylalanine biosynthesis
1. L-Phenylalanine:2-oxoglutarate aminotransferase (rxn00493_c0), EC 2.6.1.1, 2.6.1.57, 2.6.1.27
   2-Oxoglutarate + L-Phenylalanine <=> L-Glutamate + Phenylpyruvate  (cytosol)
   Genes: CP001071_1_1592 or CP001071_1_1781 or CP001071_1_2148

vancomycin resistance I
1. (R)-Lactate:NAD+ oxidoreductase (rxn00500_c0), EC 1.1.1.28
   NAD + D-Lactate <=> H+ + Pyruvate + NADH  (cytosol)
   Genes: CP001071_1_776

PWY-8274
1. (R)-Lactate:NAD+ oxidoreductase (rxn00500_c0), EC 1.1.1.28
   NAD + D-Lactate <=> H+ + Pyruvate + NADH  (cytosol)
   Genes: CP001071_1_776

jadomycin biosynthesis
1. Acetyl-CoA:carbon-dioxide ligase (ADP-forming) (rxn00533_c0), EC 6.4.1.2
   ATP + Acetyl-CoA + H2CO3 => Phosphate + H+ + ADP + Malonyl-CoA  (cytosol)
   Genes: CP001071_1_202 and CP001071_1_2041

glycine biosynthesis IV
1. L-threonine acetaldehyde-lyase (glycine-forming) (rxn00541_c0), EC 4.1.2.48, 4.1.2.5
   L-Threonine => Glycine + Acetaldehyde  (cytosol)
2. L-Allothreonine acetaldehyde-lyase (rxn04142_c0), EC 4.1.2.48, 4.1.2.5
   L-Allothreonine <=> Glycine + Acetaldehyde  (cytosol)

L-threonine degradation IV
1. L-threonine acetaldehyde-lyase (glycine-forming) (rxn00541_c0), EC 4.1.2.48, 4.1.2.5
   L-Threonine => Glycine + Acetaldehyde  (cytosol)
2. L-Allothreonine acetaldehyde-lyase (rxn04142_c0), EC 4.1.2.48, 4.1.2.5
   L-Allothreonine <=> Glycine + Acetaldehyde  (cytosol)

crotonyl-CoA/ethylmalonyl-CoA/hydroxybutyryl-CoA cycle (engineered)
1. (R)-Methylmalonyl-CoA CoA-carbonylmutase (rxn00602_c0), EC 5.4.99.2
   L-methylmalonyl-CoA <=> Succinyl-CoA  (cytosol)
   Genes: CP001071_1_1992
2. Methylmalonyl-CoA epimerase (rxn01996_c0), EC 5.1.99.1
   L-methylmalonyl-CoA <=> D-methylmalonyl-CoA  (cytosol)

CDP-diacylglycerol biosynthesis I
1. sn-Glycerol-3-phosphate:NAD+ 2-oxidoreductase (rxn00611_c0), EC 1.1.1.94
   H+ + NADH + Glycerone-phosphate => NAD + Glycerol-3-phosphate  (cytosol)
   Genes: CP001071_1_800
2. sn-Glycerol-3-phosphate:NADP+ 2-oxidoreductase (rxn00612_c0), EC 1.1.1.94
   H+ + NADPH + Glycerone-phosphate => NADP + Glycerol-3-phosphate  (cytosol)
   Genes: CP001071_1_800

CDP-diacylglycerol biosynthesis III
1. sn-Glycerol-3-phosphate:NAD+ 2-oxidoreductase (rxn00611_c0), EC 1.1.1.94
   H+ + NADH + Glycerone-phosphate => NAD + Glycerol-3-phosphate  (cytosol)
   Genes: CP001071_1_800
2. sn-Glycerol-3-phosphate:NADP+ 2-oxidoreductase (rxn00612_c0), EC 1.1.1.94
   H+ + NADPH + Glycerone-phosphate => NADP + Glycerol-3-phosphate  (cytosol)
   Genes: CP001071_1_800

CDP-diacylglycerol biosynthesis II
1. sn-Glycerol-3-phosphate:NAD+ 2-oxidoreductase (rxn00611_c0), EC 1.1.1.94
   H+ + NADH + Glycerone-phosphate => NAD + Glycerol-3-phosphate  (cytosol)
   Genes: CP001071_1_800
2. sn-Glycerol-3-phosphate:NADP+ 2-oxidoreductase (rxn00612_c0), EC 1.1.1.94
   H+ + NADPH + Glycerone-phosphate => NADP + Glycerol-3-phosphate  (cytosol)
   Genes: CP001071_1_800

thiosulfate oxidation I (to tetrathionate)
1. hydrogen-sulfide:NADP+ oxidoreductase (rxn00623_c0), EC 1.8.1.2
   3 H+ + 3 NADPH + Sulfite => 3 H2O + 3 NADP + H2S  (cytosol)
   Genes: CP001071_1_1296

alginate biosynthesis II (bacterial)
1. GDP-D-mannose:NAD+ 6-oxidoreductase (rxn00638_c0), EC 1.1.1.132
   H2O + 2 NAD + GDP-mannose <=> 3 H+ + 2 NADH + GDP-D-mannuronate  (cytosol)
   Genes: CP001071_1_1436

GDP-D-rhamnose biosynthesis
1. GDP-mannose 4,6-hydro-lyase (GDP-4-dehydro-6-deoxy-D-mannose-forming) (rxn00642_c0), EC 4.2.1.47
   GDP-mannose => H2O + GDP-4-dehydro-D-rhamnose  (cytosol)
   Genes: CP001071_1_1251

GDP-6-deoxy-D-talose biosynthesis
1. GDP-mannose 4,6-hydro-lyase (GDP-4-dehydro-6-deoxy-D-mannose-forming) (rxn00642_c0), EC 4.2.1.47
   GDP-mannose => H2O + GDP-4-dehydro-D-rhamnose  (cytosol)
   Genes: CP001071_1_1251

GDP-D-perosamine biosynthesis
1. GDP-mannose 4,6-hydro-lyase (GDP-4-dehydro-6-deoxy-D-mannose-forming) (rxn00642_c0), EC 4.2.1.47
   GDP-mannose => H2O + GDP-4-dehydro-D-rhamnose  (cytosol)
   Genes: CP001071_1_1251

GDP-L-colitose biosynthesis
1. GDP-mannose 4,6-hydro-lyase (GDP-4-dehydro-6-deoxy-D-mannose-forming) (rxn00642_c0), EC 4.2.1.47
   GDP-mannose => H2O + GDP-4-dehydro-D-rhamnose  (cytosol)
   Genes: CP001071_1_1251

GDP-mycosamine biosynthesis
1. GDP-mannose 4,6-hydro-lyase (GDP-4-dehydro-6-deoxy-D-mannose-forming) (rxn00642_c0), EC 4.2.1.47
   GDP-mannose => H2O + GDP-4-dehydro-D-rhamnose  (cytosol)
   Genes: CP001071_1_1251

PWY-8225
1. GDP-mannose 4,6-hydro-lyase (GDP-4-dehydro-6-deoxy-D-mannose-forming) (rxn00642_c0), EC 4.2.1.47
   GDP-mannose => H2O + GDP-4-dehydro-D-rhamnose  (cytosol)
   Genes: CP001071_1_1251

GDP-N-formyl-alpha-D-perosamine biosynthesis
1. GDP-mannose 4,6-hydro-lyase (GDP-4-dehydro-6-deoxy-D-mannose-forming) (rxn00642_c0), EC 4.2.1.47
   GDP-mannose => H2O + GDP-4-dehydro-D-rhamnose  (cytosol)
   Genes: CP001071_1_1251

L-cysteine degradation III
1. L-Cysteine:2-oxoglutarate aminotransferase (rxn00647_c0), EC 2.6.1.1, 2.6.1.57, 2.6.1.27
   2-Oxoglutarate + L-Cysteine <=> L-Glutamate + Mercaptopyruvate  (cytosol)
   Genes: CP001071_1_1592 or CP001071_1_1781 or CP001071_1_2148

beta-alanine degradation II
1. L-Alanine:3-oxopropanoate aminotransferase (rxn00656_c0), EC 2.6.1.18
   L-Alanine + 3-Oxopropanoate <=> Pyruvate + beta-Alanine  (cytosol)
   Genes: CP001071_1_496
2. L-Alanine:3-oxopropanoate aminotransferase (rxn02925_c0), EC 2.6.1.18
   L-Alanine + 3-Oxo-2-methylpropanoate <=> Pyruvate + L-3-Amino-isobutyrate  (cytosol)
   Genes: CP001071_1_496

beta-alanine biosynthesis II
1. L-Alanine:3-oxopropanoate aminotransferase (rxn00656_c0), EC 2.6.1.18
   L-Alanine + 3-Oxopropanoate <=> Pyruvate + beta-Alanine  (cytosol)
   Genes: CP001071_1_496
2. L-Alanine:3-oxopropanoate aminotransferase (rxn02925_c0), EC 2.6.1.18
   L-Alanine + 3-Oxo-2-methylpropanoate <=> Pyruvate + L-3-Amino-isobutyrate  (cytosol)
   Genes: CP001071_1_496

2-methylcitrate cycle II
1. propanoyl-CoA:oxaloacetate C-propanoyltransferase (thioester-hydrolysing, 1-carboxyethyl-forming) (rxn00679_c0), EC 2.3.3.5
   H2O + Oxaloacetate + Propionyl-CoA => H+ + CoA + 2-Methylcitrate  (cytosol)
   Genes: CP001071_1_1575
2. (2S,3R)-3-Hydroxybutane-1,2,3-tricarboxylate hydro-lyase (rxn03061_c0), EC 4.2.1.99
   Methylisocitrate <=> H2O + cis-2-Methylaconitate  (cytosol)
   Genes: CP001071_1_907

2-methylcitrate cycle I
1. propanoyl-CoA:oxaloacetate C-propanoyltransferase (thioester-hydrolysing, 1-carboxyethyl-forming) (rxn00679_c0), EC 2.3.3.5
   H2O + Oxaloacetate + Propionyl-CoA => H+ + CoA + 2-Methylcitrate  (cytosol)
   Genes: CP001071_1_1575
2. (2S,3R)-3-Hydroxybutane-1,2,3-tricarboxylate hydro-lyase (rxn03061_c0), EC 4.2.1.99
   Methylisocitrate <=> H2O + cis-2-Methylaconitate  (cytosol)
   Genes: CP001071_1_907

glycine biosynthesis I
1. 5,10-Methylenetetrahydrofolate:glycine hydroxymethyltransferase (rxn00692_c0), EC 2.1.2.1
   H2O + Glycine + 5-10-Methylenetetrahydrofolate <=> L-Serine + Tetrahydrofolate  (cytosol)
   Genes: CP001071_1_1633
2. 5,10-methylenetetrahydromethanopterin:glycine hydroxymethyltransferase (rxn15964_c0), EC 2.1.2.1
   L-Serine + H4MPT => H2O + Glycine + 5,10-Methylenetetrahydromethanopterin  (cytosol)
   Genes: CP001071_1_1633 Closed in the default model.